One subsystem of EMBL GEMs Lactobacillus buchneri CD034, a genome-scale metabolic model of Lactobacillus buchneri CD034: 9 reactions and 10 genes.
The model file names no subsystems; reactions are grouped by the subsystem or pathway that their identifiers have in BiGG, VMH, KEGG or MetaCyc, so a group may be only a fragment of its pathway.

- Acetate + ATP ⇌ Acetyl phosphate + ADP in the cytosol. Acetate kinase (EC 2.7.2.15), encoded by WP_014939879.1 or WP_014940653.1.
- Acetyl-CoA + Phosphate ⇌ Acetyl phosphate + CoA in the cytosol. Phosphotransacetylase (EC 2.3.1.8), encoded by WP_014940114.1.
- Reduced glutathione + D-Lactaldehyde + NAD+ ⇌ H+ + (R)-S-Lactoylglutathione + NADH in the cytosol. D-Lactaldehyde NAD+ oxidoreductase (glutathione-formylating), no gene assigned.
- D-Lactate + NAD+ ⇌ H+ + NADH + Pyruvate in the cytosol. D-lactate dehydrogenase (EC 1.1.1.28), encoded by WP_013727783.1 or WP_014940160.1.
- H+ + H2O + 1.5 O2 + Phosphate + Pyruvate → Acetyl phosphate + CO2 + 2 Hydrogen peroxide in the cytosol. Pyruvate Oxidase (2), encoded by WP_014939235.1.
- Acetate + Succinyl-CoA ⇌ Acetyl-CoA + Succinate in the cytosol. Succinyl-CoA:acetate CoA transferase (EC 2.8.3.18), no gene assigned.
- Acetaldehyde + CoA + NAD+ ⇌ Acetyl-CoA + H+ + NADH in the cytosol. Acetaldehyde dehydrogenase (acetylating) (EC 1.2.1.10), encoded by adhE [WP_013728914_1].
- Acetaldehyde + H+ + NADH → Ethanol + NAD+ in the cytosol. Alcohol dehydrogenase  reverse rxn  acetaldehyde   ethanol (EC 1.1.1.71), encoded by adhP [WP_013728000_1] or KE627_RS00940 [WP_013728124_1].
- Ethanol + NAD+ ⇌ Acetaldehyde + H+ + NADH in the cytosol. Alcohol dehydrogenase (ethanol) (EC 1.1.1.71), encoded by adhP [WP_013728000_1] or KE627_RS00940 [WP_013728124_1] or WP_014940719.1.

Genes: adhE, WP_014939879.1, WP_014940653.1, adhP, KE627_RS00940, WP_014940719.1, WP_013727783.1, WP_014940160.1, WP_014939235.1, WP_014940114.1

Subsystem: Pyruvate metabolism